A KEGG organism pathway
Organism: Vigna unguiculata (cowpea) (Eukaryotes > Plants > Eudicots > Pea family) (part 4 of 14)
Genes are placed on KEGG's reference pathway by orthology. The organism may not use every step.

Reaction sequence 23:
7) (GlcN)1 (Ino(acyl)-P)1 (Man)2 (EtN)1 (P)1 <=> (GlcN)1 (Ino(acyl)-P)1 (Man)3 (EtN)1 (P)1. Dolichyl phosphate D-mannose + G00148 <=> Dolichyl phosphate + G00149 (R05922, EC 2.4.1.-). Catalysed by GPI mannosyltransferase 3: 114177770.
8) (GlcN)1 (Ino(acyl)-P)1 (Man)3 (EtN)1 (P)1 <=> (GlcN)1 (Ino(acyl)-P)1 (Man)3 (EtN)2 (P)2. Phosphatidylethanolamine + G00149 <=> 1,2-Diacyl-sn-glycerol + G13044 (R08107, EC 2.7.-.-). Catalysed by GPI ethanolamine phosphate transferase 2/3 subunit F: 114162252; GPI ethanolamine phosphate transferase 3 subunit O: 114179924.
9) (GlcN)1 (Ino(acyl)-P)1 (Man)3 (EtN)2 (P)2 <=> (GlcN)1 (Ino(acyl)-P)1 (Man)3 (EtN)3 (P)3. Phosphatidylethanolamine + G13044 <=> 1,2-Diacyl-sn-glycerol + G13152 (R12702, EC 2.7.-.-). Catalysed by GPI ethanolamine phosphate transferase 2/3 subunit F: 114162252; ethanolamine phosphate transferase 2 subunit G: 114173951.

Reaction sequence 24:
1) D-Glyceraldehyde 3-phosphate + Pyruvate <=> 1-Deoxy-D-xylulose 5-phosphate. Pyruvate + D-Glyceraldehyde 3-phosphate <=> 1-Deoxy-D-xylulose 5-phosphate + CO2 (R05636, EC 2.2.1.7). Catalysed by 1-deoxy-D-xylulose-5-phosphate synthase: DXPS3 (114163967), 114176963, 114177840, 114178755, 114179240, 114188652.
2) 1-Deoxy-D-xylulose 5-phosphate <=> 2-C-Methyl-D-erythritol 4-phosphate. 2-C-Methyl-D-erythritol 4-phosphate + NADP+ <=> 1-Deoxy-D-xylulose 5-phosphate + NADPH + H+ (R05688, EC 1.1.1.267). Catalysed by 1-deoxy-D-xylulose-5-phosphate reductoisomerase: DXR (114179211).
3) 2-C-Methyl-D-erythritol 4-phosphate <=> 4-(Cytidine 5'-diphospho)-2-C-methyl-D-erythritol. 2-C-Methyl-D-erythritol 4-phosphate + CTP <=> 4-(Cytidine 5'-diphospho)-2-C-methyl-D-erythritol + Diphosphate (R05633, EC 2.7.7.60). Catalysed by 2-C-methyl-D-erythritol 4-phosphate cytidylyltransferase: 114178752.
4) 4-(Cytidine 5'-diphospho)-2-C-methyl-D-erythritol <=> 2-Phospho-4-(cytidine 5'-diphospho)-2-C-methyl-D-erythritol. 4-(Cytidine 5'-diphospho)-2-C-methyl-D-erythritol + ATP <=> 2-Phospho-4-(cytidine 5'-diphospho)-2-C-methyl-D-erythritol + ADP (R05634, EC 2.7.1.148). Catalysed by 4-diphosphocytidyl-2-C-methyl-D-erythritol kinase: CDPMEK (114186762).
5) 2-Phospho-4-(cytidine 5'-diphospho)-2-C-methyl-D-erythritol <=> 2-C-Methyl-D-erythritol 2,4-cyclodiphosphate. 2-Phospho-4-(cytidine 5'-diphospho)-2-C-methyl-D-erythritol <=> 2-C-Methyl-D-erythritol 2,4-cyclodiphosphate + CMP (R05637, EC 4.6.1.12). Catalysed by 2-C-methyl-D-erythritol 2,4-cyclodiphosphate synthase: ISPF (114174243).
6) 2-C-Methyl-D-erythritol 2,4-cyclodiphosphate <=> 1-Hydroxy-2-methyl-2-butenyl 4-diphosphate. 2-C-Methyl-D-erythritol 2,4-cyclodiphosphate + 2 Reduced ferredoxin <=> 1-Hydroxy-2-methyl-2-butenyl 4-diphosphate + H2O + 2 Oxidized ferredoxin (R08689, EC 1.17.7.1). Catalysed by (E)-4-hydroxy-3-methylbut-2-enyl-diphosphate synthase: HDS (114185229). Alternatively: 1-Hydroxy-2-methyl-2-butenyl 4-diphosphate + H2O + Oxidized flavodoxin <=> 2-C-Methyl-D-erythritol 2,4-cyclodiphosphate + Reduced flavodoxin (R10859, EC 1.17.7.3). Catalysed by (E)-4-hydroxy-3-methylbut-2-enyl-diphosphate synthase: HDS.
7) 1-Hydroxy-2-methyl-2-butenyl 4-diphosphate <=> Isopentenyl diphosphate. 1-Hydroxy-2-methyl-2-butenyl 4-diphosphate + 2 Reduced ferredoxin + 2 H+ <=> Isopentenyl diphosphate + 2 Oxidized ferredoxin + H2O (R05884, EC 1.17.7.4). Catalysed by 4-hydroxy-3-methylbut-2-en-1-yl diphosphate reductase: HDR (114168768).
8) Isopentenyl diphosphate <=> Dimethylallyl diphosphate (R01123, EC 5.3.3.2). Catalysed by isopentenyl-diphosphate Delta-isomerase: 114185005.

Reaction sequence 25:
1) L-Aspartate <=> 4-Phospho-L-aspartate. ATP + L-Aspartate <=> ADP + 4-Phospho-L-aspartate (R00480, EC 2.7.2.4). Catalysed by aspartate kinase: 114182059; bifunctional aspartokinase / homoserine dehydrogenase 1: 114178517, 114195635.
2) 4-Phospho-L-aspartate <=> L-Aspartate 4-semialdehyde. L-Aspartate 4-semialdehyde + Orthophosphate + NADP+ <=> 4-Phospho-L-aspartate + NADPH + H+ (R02291, EC 1.2.1.11). Catalysed by aspartate-semialdehyde dehydrogenase: 114175836.
3) L-Aspartate 4-semialdehyde <=> (2S,4S)-4-Hydroxy-2,3,4,5-tetrahydrodipicolinate. L-Aspartate 4-semialdehyde + Pyruvate <=> (2S,4S)-4-Hydroxy-2,3,4,5-tetrahydrodipicolinate + H2O (R10147, EC 4.3.3.7). Catalysed by 4-hydroxy-tetrahydrodipicolinate synthase: 114166241, DHDPS2 (114185923).
4) (2S,4S)-4-Hydroxy-2,3,4,5-tetrahydrodipicolinate <=> 2,3,4,5-Tetrahydrodipicolinate. 2,3,4,5-Tetrahydrodipicolinate + NAD+ + H2O <=> (2S,4S)-4-Hydroxy-2,3,4,5-tetrahydrodipicolinate + NADH + H+ (R04198, EC 1.17.1.8). Catalysed by 4-hydroxy-tetrahydrodipicolinate reductase: 114165982, 114194321. Alternatively: 2,3,4,5-Tetrahydrodipicolinate + NADP+ + H2O <=> (2S,4S)-4-Hydroxy-2,3,4,5-tetrahydrodipicolinate + NADPH + H+ (R04199, EC 1.17.1.8). Catalysed by 4-hydroxy-tetrahydrodipicolinate reductase: 114165982, 114194321.
5) 2,3,4,5-Tetrahydrodipicolinate <=> LL-2,6-Diaminoheptanedioate. LL-2,6-Diaminoheptanedioate + 2-Oxoglutarate <=> 2,3,4,5-Tetrahydrodipicolinate + L-Glutamate + H2O (R07613, EC 2.6.1.83). Catalysed by LL-diaminopimelate aminotransferase: AGD2 (114178947), 114189046, 114195002.
6) LL-2,6-Diaminoheptanedioate <=> meso-2,6-Diaminoheptanedioate (R02735, EC 5.1.1.7). Catalysed by diaminopimelate epimerase: 114192265.
7) meso-2,6-Diaminoheptanedioate <=> L-Lysine. meso-2,6-Diaminoheptanedioate <=> L-Lysine + CO2 (R00451, EC 4.1.1.20). Catalysed by diaminopimelate decarboxylase: 114193249.

Reaction sequence 26:
1) ADP <=> dADP. dADP + Thioredoxin disulfide + H2O <=> Thioredoxin + ADP (R02017, EC 1.17.4.1). Catalysed by ribonucleoside-diphosphate reductase subunit M1: 114179589, 114196175; ribonucleoside-diphosphate reductase subunit M2: TSO2 (114178635), 114180721.
2) dADP <=> dATP. ATP + dADP <=> ADP + dATP (R01137, EC 2.7.4.6). Catalysed by nucleoside-diphosphate kinase: NDPK1 (114167259), NDPK2 (114174995), 114177665.
3) New starting compound: GDP <=> dGDP. dGDP + Thioredoxin disulfide + H2O <=> GDP + Thioredoxin (R02019, EC 1.17.4.1). Catalysed by ribonucleoside-diphosphate reductase subunit M1: 114179589, 114196175; ribonucleoside-diphosphate reductase subunit M2: TSO2, 114180721.
4) dGDP <=> dGTP. ATP + dGDP <=> ADP + dGTP (R01857, EC 2.7.4.6). Catalysed by nucleoside-diphosphate kinase: NDPK1, NDPK2, 114177665.
5) New starting compound: CDP <=> dCDP. dCDP + Thioredoxin disulfide + H2O <=> Thioredoxin + CDP (R02024, EC 1.17.4.1). Catalysed by ribonucleoside-diphosphate reductase subunit M1: 114179589, 114196175; ribonucleoside-diphosphate reductase subunit M2: TSO2, 114180721.
6) dCDP <=> dCTP. ATP + dCDP <=> ADP + dCTP (R02326, EC 2.7.4.6). Catalysed by nucleoside-diphosphate kinase: NDPK1, NDPK2, 114177665.
7) New starting compound: UDP <=> dUDP. dUDP + Thioredoxin disulfide + H2O <=> Thioredoxin + UDP (R02018, EC 1.17.4.1). Catalysed by ribonucleoside-diphosphate reductase subunit M1: 114179589, 114196175; ribonucleoside-diphosphate reductase subunit M2: TSO2, 114180721.
8) dUDP <=> dUTP. ATP + dUDP <=> ADP + dUTP (R02331, EC 2.7.4.6). Catalysed by nucleoside-diphosphate kinase: NDPK1, NDPK2, 114177665.

Reaction sequence 27:
1) D-Fructose 6-phosphate <=> D-Mannose 6-phosphate. D-Mannose 6-phosphate <=> D-Fructose 6-phosphate (R00772, EC 5.3.1.8). Catalysed by mannose-6-phosphate isomerase: 114185027.
2) D-Mannose 6-phosphate <=> D-Mannose 1-phosphate (R01818, EC 5.4.2.8). Catalysed by phosphomannomutase: PMM (114183632).
3) D-Mannose 1-phosphate <=> GDP-mannose. GTP + D-Mannose 1-phosphate <=> Diphosphate + GDP-mannose (R00885, EC 2.7.7.13). Catalysed by mannose-1-phosphate guanylyltransferase: 114162225, 114180377, 114191767, 114194557.
4) GDP-mannose <=> GDP-L-galactose (R00889, EC 5.1.3.18). Catalysed by GDP-D-mannose 3', 5'-epimerase: GME (114186728), 114191903.
5) GDP-L-galactose <=> beta-L-Galactose 1-phosphate. GDP-L-galactose + D-Mannose 1-phosphate <=> beta-L-Galactose 1-phosphate + GDP-mannose (R07678, EC 2.7.7.69). Catalysed by GDP-L-galactose phosphorylase: 114187966, 114194178.
6) beta-L-Galactose 1-phosphate <=> L-Galactose. beta-L-Galactose 1-phosphate + H2O <=> L-Galactose + Orthophosphate (R07674, EC 3.1.3.93). Catalysed by inositol-phosphate phosphatase / L-galactose 1-phosphate phosphatase: 114176501, 114186922; inositol-phosphate phosphatase / L-galactose 1-phosphate phosphatase / histidinol-phosphatase: IMPL2.
7) L-Galactose <=> L-Galactono-1,4-lactone. L-Galactose + NAD+ <=> L-Galactono-1,4-lactone + NADH + H+ (R07675, EC 1.1.1.316). Catalysed by L-galactose dehydrogenase: 114176640.
8) L-Galactono-1,4-lactone <=> Ascorbate. L-Galactono-1,4-lactone + 2 Ferricytochrome c <=> Ascorbate + 2 Ferrocytochrome c + 2 H+ (R00640, EC 1.3.2.3). Catalysed by L-galactono-1,4-lactone dehydrogenase: GLDH (114191879).

Reaction sequence 28 (genes listed for only part of it):
1) L-Aspartate <=> 4-Phospho-L-aspartate. Reaction R00480 (114182059, 114178517, 114195635), as in step 1 of reaction sequence 25.
2) 4-Phospho-L-aspartate <=> L-Aspartate 4-semialdehyde. Reaction R02291 (114175836), as in step 2 of reaction sequence 25.
3) L-Aspartate 4-semialdehyde <=> L-Homoserine. L-Homoserine + NAD+ <=> L-Aspartate 4-semialdehyde + NADH + H+ (R01773, EC 1.1.1.3). Catalysed by bifunctional aspartokinase / homoserine dehydrogenase 1: 114178517, 114195635. Alternatively: L-Homoserine + NADP+ <=> L-Aspartate 4-semialdehyde + NADPH + H+ (R01775, EC 1.1.1.3). Catalysed by bifunctional aspartokinase / homoserine dehydrogenase 1: 114178517, 114195635.
4) L-Homoserine <=> O-Succinyl-L-homoserine. Reaction R01777. No gene is listed for this step.
5) O-Succinyl-L-homoserine <=> L-Cystathionine. Reaction R03260. No gene is listed for this step.
6) From the product of step 3: L-Homoserine <=> O-Phospho-L-homoserine. ATP + L-Homoserine <=> ADP + O-Phospho-L-homoserine (R01771, EC 2.7.1.39). Catalysed by homoserine kinase: 114195214.
7) O-Phospho-L-homoserine <=> L-Cystathionine. O-Phospho-L-homoserine + L-Cysteine <=> L-Cystathionine + Orthophosphate (R13363, EC 2.5.1.160). Catalysed by plant cystathionine gamma-synthase: MTO1 (114184932).
8) L-Cystathionine <=> L-Homocysteine. L-Cystathionine + H2O <=> L-Homocysteine + Ammonia + Pyruvate (R01286, EC 4.4.1.13). Catalysed by cysteine-S-conjugate beta-lyase: CBL (114182329).
9) L-Homocysteine <=> L-Methionine. 5-Methyltetrahydropteroyltri-L-glutamate + L-Homocysteine <=> Tetrahydropteroyltri-L-glutamate + L-Methionine (R04405, EC 2.1.1.14). Catalysed by 5-methyltetrahydropteroyltriglutamate--homocysteine methyltransferase: ATMS1 (114179267), 114182737, 114190227.

Reaction sequence 29:
1) Geranylgeranyl diphosphate <=> ent-Copalyl diphosphate (R02068, EC 5.5.1.13). Catalysed by ent-copalyl diphosphate synthase: GA1 (114172203), 114190781.
2) ent-Copalyl diphosphate <=> ent-Kaurene. ent-Copalyl diphosphate <=> ent-Kaurene + Diphosphate (R05092, EC 4.2.3.19). Catalysed by ent-kaurene synthase: 114176685.
3) ent-Kaurene <=> Kaur-16-en-18-ol. ent-Kaurene + [Reduced NADPH---hemoprotein reductase] + Oxygen <=> Kaur-16-en-18-ol + [Oxidized NADPH---hemoprotein reductase] + H2O (R06291, EC 1.14.14.86). Catalysed by ent-kaurene oxidase: GA3 (114194654).
4) Kaur-16-en-18-ol <=> Kaur-16-en-18-al. Kaur-16-en-18-ol + [Reduced NADPH---hemoprotein reductase] + Oxygen <=> Kaur-16-en-18-al + [Oxidized NADPH---hemoprotein reductase] + 2 H2O (R06292, EC 1.14.14.86). Catalysed by ent-kaurene oxidase: GA3.
5) Kaur-16-en-18-al <=> Kaur-16-en-18-oic acid. Kaur-16-en-18-al + [Reduced NADPH---hemoprotein reductase] + Oxygen <=> Kaur-16-en-18-oic acid + [Oxidized NADPH---hemoprotein reductase] + H2O (R06293, EC 1.14.14.86). Catalysed by ent-kaurene oxidase: GA3.
6) Kaur-16-en-18-oic acid <=> ent-7alpha-Hydroxykaur-16-en-19-oic acid. Kaur-16-en-18-oic acid + [Reduced NADPH---hemoprotein reductase] + Oxygen <=> ent-7alpha-Hydroxykaur-16-en-19-oic acid + [Oxidized NADPH---hemoprotein reductase] + H2O (R06294, EC 1.14.14.107). Catalysed by ent-kaurenoic acid monooxygenase: 114174667, 114187411, 114188643.
7) ent-7alpha-Hydroxykaur-16-en-19-oic acid <=> Gibberellin A12 aldehyde. ent-7alpha-Hydroxykaur-16-en-19-oic acid + [Reduced NADPH---hemoprotein reductase] + Oxygen <=> Gibberellin A12 aldehyde + [Oxidized NADPH---hemoprotein reductase] + 2 H2O (R06295, EC 1.14.14.107). Catalysed by ent-kaurenoic acid monooxygenase: 114174667, 114187411, 114188643.
8) Gibberellin A12 aldehyde <=> Gibberellin A12. Gibberellin A12 aldehyde + [Reduced NADPH---hemoprotein reductase] + Oxygen <=> Gibberellin A12 + [Oxidized NADPH---hemoprotein reductase] + H2O (R06297, EC 1.14.14.107). Catalysed by ent-kaurenoic acid monooxygenase: 114174667, 114187411, 114188643.

Reaction sequence 30:
1) Gibberellin A12 <=> Gibberellin A15 open lactone. Gibberellin A12 + 2-Oxoglutarate + Oxygen <=> Gibberellin A15 open lactone + Succinate + CO2 (R06322, EC 1.14.11.12). Catalysed by gibberellin-44 dioxygenase: 114166040, 114181160, 114192332, 114195582, 114195837, 114195985.
2) Gibberellin A15 open lactone <=> Gibberellin A24. Gibberellin A15 open lactone + 2-Oxoglutarate + Oxygen <=> Gibberellin A24 + Succinate + CO2 + H2O (R06323, EC 1.14.11.12). Catalysed by gibberellin-44 dioxygenase: 114166040, 114181160, 114192332, 114195582, 114195837, 114195985.
3) Gibberellin A24 <=> Gibberellin A9. Gibberellin A24 <=> Gibberellin A9 + CO2 (R06326, EC 1.14.11.12). Catalysed by gibberellin-44 dioxygenase: 114166040, 114181160, 114192332, 114195582, 114195837, 114195985.
4) Gibberellin A9 <=> Gibberellin A4. Gibberellin A9 + 2-Oxoglutarate + Oxygen <=> Gibberellin A4 + Succinate + CO2 (R06336, EC 1.14.11.15). Catalysed by gibberellin 3beta-dioxygenase: 114164473, 114164622, 114167448, 114184250, 114193468.
5) New starting compound: Gibberellin A53 <=> Gibberellin A44 diacid. Gibberellin A53 + 2-Oxoglutarate + Oxygen <=> Gibberellin A44 diacid + Succinate + CO2 (R05097, EC 1.14.11.12). Catalysed by gibberellin-44 dioxygenase: 114166040, 114181160, 114192332, 114195582, 114195837, 114195985.
6) Gibberellin A44 diacid <=> Gibberellin A19. Gibberellin A44 diacid + 2-Oxoglutarate + Oxygen <=> Gibberellin A19 + Succinate + CO2 + H2O (R03806, EC 1.14.11.12). Catalysed by gibberellin-44 dioxygenase: 114166040, 114181160, 114192332, 114195582, 114195837, 114195985.
7) Gibberellin A19 <=> Gibberellin A20. Gibberellin A19 + 2 2-Oxoglutarate + 2 Oxygen <=> Gibberellin A20 + 3 CO2 + 2 Succinate + H2O (R03807, EC 1.14.11.12). Catalysed by gibberellin-44 dioxygenase: 114166040, 114181160, 114192332, 114195582, 114195837, 114195985.
8) Gibberellin A20 <=> Gibberellin A1. Gibberellin A20 + 2-Oxoglutarate + Oxygen <=> Gibberellin A1 + Succinate + CO2 (R03009, EC 1.14.11.15). Catalysed by gibberellin 3beta-dioxygenase: 114164473, 114164622, 114167448, 114184250, 114193468.

Reaction sequence 31:
1) Phosphoenolpyruvate + D-Erythrose 4-phosphate <=> 2-Dehydro-3-deoxy-D-arabino-heptonate 7-phosphate. Phosphoenolpyruvate + D-Erythrose 4-phosphate + H2O <=> 2-Dehydro-3-deoxy-D-arabino-heptonate 7-phosphate + Orthophosphate (R01826, EC 2.5.1.54). Catalysed by 3-deoxy-7-phosphoheptulonate synthase: 114188232, 114193498, 114195946.
2) 2-Dehydro-3-deoxy-D-arabino-heptonate 7-phosphate <=> 3-Dehydroquinate. 2-Dehydro-3-deoxy-D-arabino-heptonate 7-phosphate <=> 3-Dehydroquinate + Orthophosphate (R03083, EC 4.2.3.4). Catalysed by 3-dehydroquinate synthase: 114173404.
3) 3-Dehydroquinate <=> 3-Dehydroshikimate. 3-Dehydroquinate <=> 3-Dehydroshikimate + H2O (R03084, EC 4.2.1.10). Catalysed by 3-dehydroquinate dehydratase / shikimate dehydrogenase: 114173434, 114176253, 114186819, 114190529.
4) 3-Dehydroshikimate <=> Shikimate. Shikimate + NADP+ <=> 3-Dehydroshikimate + NADPH + H+ (R02413, EC 1.1.1.25). Catalysed by 3-dehydroquinate dehydratase / shikimate dehydrogenase: 114173434, 114176253, 114186819, 114190529.
5) Shikimate <=> Shikimate 3-phosphate. ATP + Shikimate <=> ADP + Shikimate 3-phosphate (R02412, EC 2.7.1.71). Catalysed by shikimate kinase: 114162269, 114179660.
6) Shikimate 3-phosphate <=> 5-O-(1-Carboxyvinyl)-3-phosphoshikimate. Phosphoenolpyruvate + Shikimate 3-phosphate <=> Orthophosphate + 5-O-(1-Carboxyvinyl)-3-phosphoshikimate (R03460, EC 2.5.1.19). Catalysed by 3-phosphoshikimate 1-carboxyvinyltransferase: 114166846.
7) 5-O-(1-Carboxyvinyl)-3-phosphoshikimate <=> Chorismate. 5-O-(1-Carboxyvinyl)-3-phosphoshikimate <=> Chorismate + Orthophosphate (R01714, EC 4.2.3.5). Catalysed by chorismate synthase: EMB1144 (114191530).

Reaction sequence 32 (genes listed for only part of it):
1) Campesterol <=> 22alpha-Hydroxy-campesterol. Campesterol + Oxygen + [Reduced NADPH---hemoprotein reductase] <=> 22alpha-Hydroxy-campesterol + [Oxidized NADPH---hemoprotein reductase] + H2O (R07445, EC 1.14.14.178). Catalysed by steroid 22S-hydroxylase: DWF4 (114166425), 114179641.
2) 22alpha-Hydroxy-campesterol <=> (22S)-22-Hydroxycampest-4-en-3-one. 22alpha-Hydroxy-campesterol + [Reduced NADPH---hemoprotein reductase] + Oxygen <=> (22S)-22-Hydroxycampest-4-en-3-one + [Oxidized NADPH---hemoprotein reductase] + 2 H2O (R07446, EC 1.14.19.79). Catalysed by 3beta,22alpha-dihydroxysteroid 3-dehydrogenase: 114162864, 114193700.
3) (22S)-22-Hydroxycampest-4-en-3-one <=> 22alpha-Hydroxy-5alpha-campestan-3-one. (22S)-22-Hydroxycampest-4-en-3-one + NADPH + H+ <=> 22alpha-Hydroxy-5alpha-campestan-3-one + NADP+ (R07447, EC 1.3.1.22). Catalysed by steroid 5-alpha-reductase: DET2 (114183950).
4) 22alpha-Hydroxy-5alpha-campestan-3-one <=> 3-Dehydro-6-deoxoteasterone. 22alpha-Hydroxy-5alpha-campestan-3-one + [Reduced NADPH---hemoprotein reductase] + Oxygen <=> 3-Dehydro-6-deoxoteasterone + [Oxidized NADPH---hemoprotein reductase] + H2O (R07791, EC 1.14.14.147). Catalysed by 3-epi-6-deoxocathasterone 23-monooxygenase: ROT3 (114174236), 114179716; 3-epi-6-deoxocathasterone 23-monooxygenase: CYP90D1 (114166334).
5) 3-Dehydro-6-deoxoteasterone <=> 6-Deoxotyphasterol. Reaction R07473. No gene is listed for this step.
6) 6-Deoxotyphasterol <=> 6-Deoxocastasterone. 6-Deoxotyphasterol + NADPH + H+ + Oxygen <=> 6-Deoxocastasterone + NADP+ + H2O (R07474, EC 1.14.-.-). Catalysed by typhasterol/6-deoxotyphasterol 2alpha-hydroxylase: 114166699.
7) 6-Deoxocastasterone <=> 6alpha-Hydroxycastasterone. 6-Deoxocastasterone + Oxygen + [Reduced NADPH---hemoprotein reductase] <=> 6alpha-Hydroxycastasterone + H2O + [Oxidized NADPH---hemoprotein reductase] (R07450, EC 1.14.14.179). Catalysed by brassinosteroid 6-oxygenase: 114166182, 114181354, 114183716.
8) 6alpha-Hydroxycastasterone <=> Castasterone. 6alpha-Hydroxycastasterone + Oxygen + [Reduced NADPH---hemoprotein reductase] <=> Castasterone + 2 H2O + [Oxidized NADPH---hemoprotein reductase] (R07451, EC 1.14.14.179). Catalysed by brassinosteroid 6-oxygenase: 114166182, 114181354, 114183716.

Reaction sequence 33:
1) Acetyl-CoA <=> Acetoacetyl-CoA. Reaction R00238 (114175812, ACAT2, 114166224, PKT4), as in step 28 of reaction sequence 2.
2) Acetoacetyl-CoA + Acetyl-CoA <=> (S)-3-Hydroxy-3-methylglutaryl-CoA. (S)-3-Hydroxy-3-methylglutaryl-CoA + CoA <=> Acetyl-CoA + H2O + Acetoacetyl-CoA (R01978, EC 2.3.3.10). Catalysed by hydroxymethylglutaryl-CoA synthase: HMGS (114173870), 114176333, 114181088.
3) (S)-3-Hydroxy-3-methylglutaryl-CoA <=> (R)-Mevalonate. (R)-Mevalonate + CoA + 2 NADP+ <=> (S)-3-Hydroxy-3-methylglutaryl-CoA + 2 NADPH + 2 H+ (R02082, EC 1.1.1.34). Catalysed by hydroxymethylglutaryl-CoA reductase (NADPH): 114166587, 114178197, 114188075, HMG1 (114194282).
4) (R)-Mevalonate <=> (R)-5-Phosphomevalonate. ATP + (R)-Mevalonate <=> ADP + (R)-5-Phosphomevalonate (R02245, EC 2.7.1.36). Catalysed by mevalonate kinase: MK (114187822).
5) (R)-5-Phosphomevalonate <=> (R)-5-Diphosphomevalonate. ATP + (R)-5-Phosphomevalonate <=> ADP + (R)-5-Diphosphomevalonate (R03245, EC 2.7.4.2). Catalysed by phosphomevalonate kinase: 114164437.
6) (R)-5-Diphosphomevalonate <=> Isopentenyl diphosphate. ATP + (R)-5-Diphosphomevalonate <=> ADP + Orthophosphate + Isopentenyl diphosphate + CO2 (R01121, EC 4.1.1.33). Catalysed by diphosphomevalonate decarboxylase: 114192047.
7) Isopentenyl diphosphate <=> Dimethylallyl diphosphate. Reaction R01123 (114185005), as in step 8 of reaction sequence 24.

Reaction sequence 34:
1) Chorismate <=> Anthranilate. Chorismate + Ammonia <=> Anthranilate + Pyruvate + H2O (R00985, EC 4.1.3.27). Catalysed by anthranilate synthase component I: 114179967, 114191174, 114191686; anthranilate synthase component II: 114170563. Alternatively: Chorismate + L-Glutamine <=> Anthranilate + Pyruvate + L-Glutamate (R00986, EC 4.1.3.27). Catalysed by anthranilate synthase component I: 114179967, 114191174, 114191686; anthranilate synthase component II: 114170563.
2) Anthranilate <=> N-(5-Phospho-D-ribosyl)anthranilate. N-(5-Phospho-D-ribosyl)anthranilate + Diphosphate <=> Anthranilate + 5-Phospho-alpha-D-ribose 1-diphosphate (R01073, EC 2.4.2.18). Catalysed by anthranilate phosphoribosyltransferase: TRP1 (114196264).
3) N-(5-Phospho-D-ribosyl)anthranilate <=> 1-(2-Carboxyphenylamino)-1-deoxy-D-ribulose 5-phosphate (R03509, EC 5.3.1.24). Catalysed by phosphoribosylanthranilate isomerase: 114171888.
4) 1-(2-Carboxyphenylamino)-1-deoxy-D-ribulose 5-phosphate <=> Indoleglycerol phosphate. 1-(2-Carboxyphenylamino)-1-deoxy-D-ribulose 5-phosphate <=> Indoleglycerol phosphate + CO2 + H2O (R03508, EC 4.1.1.48). Catalysed by indole-3-glycerol phosphate synthase: 114195450.
5) Indoleglycerol phosphate <=> L-Tryptophan. L-Serine + Indoleglycerol phosphate <=> L-Tryptophan + D-Glyceraldehyde 3-phosphate + H2O (R02722, EC 4.2.1.20). Catalysed by tryptophan synthase alpha chain: 114181110; tryptophan synthase beta chain: 114171220, 114174358, 114174653, TSB2 (114186543), 114188187; tryptophan synthase beta chain: TSBTYPE2 (114182668).

Reaction sequence 35:
1) L-Glutamate <=> N-Acetyl-L-glutamate. Acetyl-CoA + L-Glutamate <=> CoA + N-Acetyl-L-glutamate (R00259, EC 2.3.1.1). Catalysed by glutamate N-acetyltransferase / amino-acid N-acetyltransferase: 114190635; amino-acid N-acetyltransferase: 114173636, 114178177.
2) N-Acetyl-L-glutamate <=> N-Acetyl-L-glutamate 5-phosphate. ATP + N-Acetyl-L-glutamate <=> ADP + N-Acetyl-L-glutamate 5-phosphate (R02649, EC 2.7.2.8). Catalysed by acetylglutamate kinase: NAGK (114164598).
3) N-Acetyl-L-glutamate 5-phosphate <=> N-Acetyl-L-glutamate 5-semialdehyde. N-Acetyl-L-glutamate 5-semialdehyde + Orthophosphate + NADP+ <=> N-Acetyl-L-glutamate 5-phosphate + NADPH + H+ (R03443, EC 1.2.1.38). Catalysed by N-acetyl-gamma-glutamyl-phosphate reductase: 114169090.
4) N-Acetyl-L-glutamate 5-semialdehyde <=> N-Acetylornithine. N-Acetylornithine + 2-Oxoglutarate <=> N-Acetyl-L-glutamate 5-semialdehyde + L-Glutamate (R02283, EC 2.6.1.11). Catalysed by acetylornithine aminotransferase: 114191930, 114194580.
5) N-Acetylornithine <=> L-Ornithine. N-Acetylornithine + H2O <=> Acetate + L-Ornithine (R00669, EC 3.5.1.14, 3.5.1.16). Catalysed by acetylornithine deacetylase: 114174287; aminoacylase: AQI (114173929), 114194525. Alternatively: N-Acetylornithine + L-Glutamate <=> L-Ornithine + N-Acetyl-L-glutamate (R02282, EC 2.3.1.35). Catalysed by glutamate N-acetyltransferase / amino-acid N-acetyltransferase: 114190635.

Reaction sequence 36:
1) Uracil <=> 5,6-Dihydrouracil. 5,6-Dihydrouracil + NADP+ <=> Uracil + NADPH + H+ (R00978, EC 1.3.1.2). Catalysed by dihydropyrimidine dehydrogenase (NADP+): PYD1 (114182264).
2) 5,6-Dihydrouracil <=> 3-Ureidopropionate. 5,6-Dihydrouracil + H2O <=> 3-Ureidopropionate (R02269, EC 3.5.2.2). Catalysed by dihydropyrimidinase: 114188070, PYD2 (114195499).
3) 3-Ureidopropionate <=> beta-Alanine. 3-Ureidopropionate + H2O <=> beta-Alanine + CO2 + Ammonia (R00905, EC 3.5.1.6). Catalysed by beta-ureidopropionase: BETA-UP (114179492).
4) New starting compound: Thymine <=> (R)-5,6-Dihydrothymine. (R)-5,6-Dihydrothymine + NADP+ <=> Thymine + NADPH + H+ (R01415, EC 1.3.1.2). Catalysed by dihydropyrimidine dehydrogenase (NADP+): PYD1.
5) (R)-5,6-Dihydrothymine <=> (R)-3-Ureidoisobutyrate. (R)-5,6-Dihydrothymine + H2O <=> (R)-3-Ureidoisobutyrate (R03055, EC 3.5.2.2). Catalysed by dihydropyrimidinase: 114188070, PYD2.
6) (R)-3-Ureidoisobutyrate <=> (R)-3-Amino-2-methylpropanoate. (R)-3-Ureidoisobutyrate + H2O <=> (R)-3-Amino-2-methylpropanoate + CO2 + Ammonia (R04666, EC 3.5.1.6). Catalysed by beta-ureidopropionase: BETA-UP.

Reaction sequence 37:
1) Acetyl-CoA + Oxaloacetate <=> Citrate. Reaction R00351 (CSY3, ATCS, 114195544), as in step 1 of reaction sequence 8.
2) Citrate <=> cis-Aconitate. Reaction R01325 (114169481, ACO1, 114183593), as in step 2 of reaction sequence 8.
3) cis-Aconitate <=> Isocitrate. Reaction R01900 (114169481, ACO1, 114183593), as in step 2 of reaction sequence 8.
4) Isocitrate <=> Glyoxylate. Isocitrate <=> Succinate + Glyoxylate (R00479, EC 4.1.3.1). Catalysed by isocitrate/methylisocitrate lyase: ICL (114168199).
5) Acetyl-CoA + Glyoxylate <=> (S)-Malate. (S)-Malate + CoA <=> Acetyl-CoA + H2O + Glyoxylate (R00472, EC 2.3.3.9). Catalysed by malate synthase: 114176542, 114177473.
6) (S)-Malate <=> Oxaloacetate. Reaction R00342 (114166484, 114189998, 114169610, MDH, 114178814), as in step 10 of reaction sequence 8.

Reaction sequence 38:
1) Phosphoenolpyruvate <=> Oxaloacetate. Orthophosphate + Oxaloacetate <=> H2O + Phosphoenolpyruvate + CO2 (R00345, EC 4.1.1.31). Catalysed by phosphoenolpyruvate carboxylase: 114169289, 114169911, 114173162, 114185191, 114186204, 114191463.
2) Oxaloacetate <=> L-Aspartate. L-Aspartate + 2-Oxoglutarate <=> Oxaloacetate + L-Glutamate (R00355, EC 2.6.1.1). Catalysed by aspartate aminotransferase, chloroplastic: ASP5 (114194117); aspartate aminotransferase, cytoplasmic: ASP3 (114164074); aspartate aminotransferase, mitochondrial: 114166511, ASP1 (114168543).
3) L-Aspartate <=> Oxaloacetate. Reaction R00355 (ASP5, ASP3, 114166511, ASP1), as in step 2 of reaction sequence 38.
4) Oxaloacetate <=> (S)-Malate. Reaction R00342 (114166484, 114189998, 114169610, MDH, 114178814), as in step 10 of reaction sequence 8.
5) (S)-Malate <=> Pyruvate. (S)-Malate + NAD+ <=> Pyruvate + CO2 + NADH + H+ (R00214, EC 1.1.1.39). Catalysed by malate dehydrogenase (decarboxylating): NAD-ME1 (114166768), 114167293, 114183224.
6) Pyruvate <=> L-Alanine. L-Alanine + 2-Oxoglutarate <=> Pyruvate + L-Glutamate (R00258, EC 2.6.1.2). Catalysed by alanine transaminase: 114167113; glutamate--glyoxylate aminotransferase: AOAT2.
7) L-Alanine <=> Pyruvate. Reaction R00258 (114167113, AOAT2), as in step 6 of reaction sequence 38.
8) Pyruvate <=> Phosphoenolpyruvate. ATP + Pyruvate + Orthophosphate <=> AMP + Phosphoenolpyruvate + Diphosphate (R00206, EC 2.7.9.1). Catalysed by pyruvate, orthophosphate dikinase: 114175936, 114175937.

Reaction sequence 39:
1) UDP <=> dUDP. Reaction R02018 (114179589, 114196175, TSO2, 114180721), as in step 7 of reaction sequence 26.
2) dUDP <=> dUTP. Reaction R02331 (NDPK1, NDPK2, 114177665), as in step 8 of reaction sequence 26.
3) dUTP <=> dUMP. dUTP + H2O <=> dUMP + Diphosphate (R02100, EC 3.6.1.23). Catalysed by dUTP diphosphatase: DUT1 (114193809).
4) dUMP <=> dTMP. dUMP + 5,10-Methylenetetrahydrofolate <=> Dihydrofolate + dTMP (R02101, EC 2.1.1.45). Catalysed by dihydrofolate reductase / thymidylate synthase: 114163394, 114168580.
5) dTMP <=> dTDP. ATP + dTMP <=> ADP + dTDP (R02094, EC 2.7.4.9). Catalysed by dTMP kinase: ZEU1 (114183387).
6) dTDP <=> dTTP. ATP + dTDP <=> ADP + dTTP (R02093, EC 2.7.4.6). Catalysed by nucleoside-diphosphate kinase: NDPK1, NDPK2, 114177665.

Reaction sequence 40:
1) Glycine + NAD+ <=> ADP-5-ethyl-4-methylthiazole-2-carboxylate. NAD+ + Glycine + [Protein]-L-cysteine <=> ADP-5-ethyl-4-methylthiazole-2-carboxylate + Nicotinamide + [Protein]-dehydroalanine + 3 H2O (R10685, EC 2.4.2.60). Catalysed by cysteine-dependent adenosine diphosphate thiazole synthase: 114168645, 114192234.

The pathway described above: Metabolic pathways - Vigna unguiculata (cowpea)
KEGG pathway vun01100
